Tetracycline biosynthesis in Chlamydia psittaci CP3
Subsystem of Path2Models BMID000000142124, a genome-scale metabolic model of Chlamydia psittaci CP3. It holds 1 reaction and 4 genes.
The model assigns no subsystems; reactions are grouped by the KEGG pathway of their KEGG reaction, so a group may be only a fragment of its pathway. Arrows are two-way because the pipeline did not curate directions.

1. Acetyl-CoA:carbon-dioxide ligase (ADP-forming), EC 6.4.1.2
   H(+) + malonyl-CoA(5-) + ADP + phosphate <=> acetyl-CoA(4-) + ATP + bicarbonate  (intracellular)
   Genes: B711_0400 or B711_0440 or B711_0638 or B711_0640
   KEGG R00742